Aminobenzoate degradation - Gordonia sp. SMJS1
KEGG pathway gos00627
Organism: Gordonia sp. SMJS1 (Prokaryotes > Bacteria > Actinomycetota > Gordonia)
Projected from a reference pathway through KEGG orthologs, so not all of it need apply to this organism.
Only part of this genome's gene assignments is listed here.
Class: Metabolism > Xenobiotics biodegradation and metabolism

[Reactions]
Crotonoyl-CoA => (S)-3-Hydroxybutanoyl-CoA. (S)-3-Hydroxybutanoyl-CoA <=> Crotonoyl-CoA + H2O (R03026, EC 4.2.1.17). Catalysed by enoyl-CoA hydratase: QAD21_04055, QAD21_16400, QAD21_20375.
Benzamide => Benzoate. Benzamide + H2O <=> Benzoate + Ammonia (R05590, EC 3.5.1.4). Catalysed by amidase: QAD21_03145, QAD21_22490.
